Model Exported from COBRA Toolbox (emilpaulitz/PCM): Water-water cycle (part 187 of 206)
Organism: an organism or community that the file does not name
4779 reactions and 70 genes.

4312. photosystem II (PSII_h_EXP_586), EC 1.10.3.9
   2 H2O, water [chloroplast] + 4 H+, proton [chloroplast] + 4 Photon [chloroplast] + 2 Plastoquinone-9 [chloroplast] + 0.00847227 prot_G00024 [chloroplast] + 0.00585607 prot_G00137 [chloroplast] + 0.00852701 prot_G00232 [chloroplast] + 0.0043989 prot_G00284 [chloroplast] + 0.00411388 prot_G00503 [chloroplast] + 0.00354605 prot_G00579 [chloroplast] + 0.00334461 prot_G00816 [chloroplast] + 0.00721216 prot_G01079 [chloroplast] + 0.0106338 prot_G01365 [chloroplast] + 0.0162694 prot_G01576 [chloroplast] + 0.0118793 prot_G01589 [chloroplast] + 0.0033811 prot_G01684 [chloroplast] + 0.0266649 prot_G01696 [chloroplast] + 0.0144323 prot_P56761 [chloroplast] + 0.00342562 prot_P56779 [chloroplast] + 0.00150243 prot_P56781 [chloroplast] + 0.0025454 prot_P56782 [chloroplast] + 0.00239724 prot_P56790 [chloroplast] + 0.00163125 prot_P60129 [chloroplast] + 0.00139477 prot_P61839 [chloroplast] + 0.00161446 prot_P62095 [chloroplast] + 0.00152104 prot_P62100 [chloroplast] + 0.00138054 prot_P62109 [chloroplast] + 0.00172321 prot_P62113 [chloroplast] -> O2, oxygen [chloroplast] + 4 H+, proton [thylakoidLumen] + 2 Plastoquinol-9 [chloroplast]
   Genes: ATTanz_1_CG10300 and ATTanz_1_CG10590 and ATTanz_1_CG10730 and ATTanz_1_CG11570 and ATTanz_1_1G15490 and ATTanz_1_1G42390 and ATTanz_1_1G59910 and ATTanz_1_1G70640 and ATTanz_1_2G14190 and ATTanz_1_2G29960 and ATTanz_1_3G30260 and ATTanz_1_4G28350 and ATTanz_1_5G66040 and AtCg00070 and AtCg00080 and AtCg00220 and AtCg00270 and AtCg00300 and AtCg00550 and AtCg00560 and AtCg00570 and AtCg00580 and AtCg00690 and AtCg00700

4313. photosystem II (PSII_h_EXP_587), EC 1.10.3.9
   2 H2O, water [chloroplast] + 4 H+, proton [chloroplast] + 4 Photon [chloroplast] + 2 Plastoquinone-9 [chloroplast] + 0.00847227 prot_G00024 [chloroplast] + 0.00585607 prot_G00137 [chloroplast] + 0.00852701 prot_G00232 [chloroplast] + 0.0043989 prot_G00284 [chloroplast] + 0.00411388 prot_G00503 [chloroplast] + 0.00354605 prot_G00579 [chloroplast] + 0.00334461 prot_G00816 [chloroplast] + 0.00721216 prot_G01079 [chloroplast] + 0.0106338 prot_G01365 [chloroplast] + 0.0118793 prot_G01589 [chloroplast] + 0.0266649 prot_G01619 [chloroplast] + 0.0033811 prot_G01636 [chloroplast] + 0.0167511 prot_G01767 [chloroplast] + 0.0144323 prot_P56761 [chloroplast] + 0.00342562 prot_P56779 [chloroplast] + 0.00150243 prot_P56781 [chloroplast] + 0.0025454 prot_P56782 [chloroplast] + 0.00239724 prot_P56790 [chloroplast] + 0.00163125 prot_P60129 [chloroplast] + 0.00139477 prot_P61839 [chloroplast] + 0.00161446 prot_P62095 [chloroplast] + 0.00152104 prot_P62100 [chloroplast] + 0.00138054 prot_P62109 [chloroplast] + 0.00172321 prot_P62113 [chloroplast] -> O2, oxygen [chloroplast] + 4 H+, proton [thylakoidLumen] + 2 Plastoquinol-9 [chloroplast]
   Genes: ATTanz_1_CG10300 and ATTanz_1_CG10500 and ATTanz_1_CG11040 and ATTanz_1_CG11350 and ATTanz_1_1G15490 and ATTanz_1_1G42390 and ATTanz_1_1G59910 and ATTanz_1_1G70640 and ATTanz_1_2G14190 and ATTanz_1_2G29960 and ATTanz_1_3G30260 and ATTanz_1_4G28350 and ATTanz_1_5G66040 and AtCg00070 and AtCg00080 and AtCg00220 and AtCg00270 and AtCg00300 and AtCg00550 and AtCg00560 and AtCg00570 and AtCg00580 and AtCg00690 and AtCg00700

4314. photosystem II (PSII_h_EXP_588), EC 1.10.3.9
   2 H2O, water [chloroplast] + 4 H+, proton [chloroplast] + 4 Photon [chloroplast] + 2 Plastoquinone-9 [chloroplast] + 0.00847227 prot_G00024 [chloroplast] + 0.00585607 prot_G00137 [chloroplast] + 0.00852701 prot_G00232 [chloroplast] + 0.0043989 prot_G00284 [chloroplast] + 0.00411388 prot_G00503 [chloroplast] + 0.00354605 prot_G00579 [chloroplast] + 0.00334461 prot_G00816 [chloroplast] + 0.00721216 prot_G01079 [chloroplast] + 0.0106338 prot_G01365 [chloroplast] + 0.0118793 prot_G01589 [chloroplast] + 0.0170967 prot_G01601 [chloroplast] + 0.0266649 prot_G01619 [chloroplast] + 0.0033811 prot_G01765 [chloroplast] + 0.0144323 prot_P56761 [chloroplast] + 0.00342562 prot_P56779 [chloroplast] + 0.00150243 prot_P56781 [chloroplast] + 0.0025454 prot_P56782 [chloroplast] + 0.00239724 prot_P56790 [chloroplast] + 0.00163125 prot_P60129 [chloroplast] + 0.00139477 prot_P61839 [chloroplast] + 0.00161446 prot_P62095 [chloroplast] + 0.00152104 prot_P62100 [chloroplast] + 0.00138054 prot_P62109 [chloroplast] + 0.00172321 prot_P62113 [chloroplast] -> O2, oxygen [chloroplast] + 4 H+, proton [thylakoidLumen] + 2 Plastoquinol-9 [chloroplast]
   Genes: ATTanz_1_CG10300 and ATTanz_1_CG10500 and ATTanz_1_CG11030 and ATTanz_1_CG11360 and ATTanz_1_1G15490 and ATTanz_1_1G42390 and ATTanz_1_1G59910 and ATTanz_1_1G70640 and ATTanz_1_2G14190 and ATTanz_1_2G29960 and ATTanz_1_3G30260 and ATTanz_1_4G28350 and ATTanz_1_5G66040 and AtCg00070 and AtCg00080 and AtCg00220 and AtCg00270 and AtCg00300 and AtCg00550 and AtCg00560 and AtCg00570 and AtCg00580 and AtCg00690 and AtCg00700

4315. photosystem II (PSII_h_EXP_589), EC 1.10.3.9
   2 H2O, water [chloroplast] + 4 H+, proton [chloroplast] + 4 Photon [chloroplast] + 2 Plastoquinone-9 [chloroplast] + 0.00847227 prot_G00024 [chloroplast] + 0.00585607 prot_G00137 [chloroplast] + 0.00852701 prot_G00232 [chloroplast] + 0.0043989 prot_G00284 [chloroplast] + 0.00411388 prot_G00503 [chloroplast] + 0.00354605 prot_G00579 [chloroplast] + 0.00334461 prot_G00816 [chloroplast] + 0.00721216 prot_G01079 [chloroplast] + 0.0106338 prot_G01365 [chloroplast] + 0.0033811 prot_G01568 [chloroplast] + 0.0118793 prot_G01589 [chloroplast] + 0.0266649 prot_G01619 [chloroplast] + 0.0170967 prot_G01731 [chloroplast] + 0.0144323 prot_P56761 [chloroplast] + 0.00342562 prot_P56779 [chloroplast] + 0.00150243 prot_P56781 [chloroplast] + 0.0025454 prot_P56782 [chloroplast] + 0.00239724 prot_P56790 [chloroplast] + 0.00163125 prot_P60129 [chloroplast] + 0.00139477 prot_P61839 [chloroplast] + 0.00161446 prot_P62095 [chloroplast] + 0.00152104 prot_P62100 [chloroplast] + 0.00138054 prot_P62109 [chloroplast] + 0.00172321 prot_P62113 [chloroplast] -> O2, oxygen [chloroplast] + 4 H+, proton [thylakoidLumen] + 2 Plastoquinol-9 [chloroplast]
   Genes: ATTanz_1_CG10300 and ATTanz_1_CG10500 and ATTanz_1_CG10940 and ATTanz_1_CG11450 and ATTanz_1_1G15490 and ATTanz_1_1G42390 and ATTanz_1_1G59910 and ATTanz_1_1G70640 and ATTanz_1_2G14190 and ATTanz_1_2G29960 and ATTanz_1_3G30260 and ATTanz_1_4G28350 and ATTanz_1_5G66040 and AtCg00070 and AtCg00080 and AtCg00220 and AtCg00270 and AtCg00300 and AtCg00550 and AtCg00560 and AtCg00570 and AtCg00580 and AtCg00690 and AtCg00700

4316. photosystem II (PSII_h_EXP_59), EC 1.10.3.9
   2 H2O, water [chloroplast] + 4 H+, proton [chloroplast] + 4 Photon [chloroplast] + 2 Plastoquinone-9 [chloroplast] + 0.00847227 prot_G00024 [chloroplast] + 0.00585607 prot_G00137 [chloroplast] + 0.00852701 prot_G00232 [chloroplast] + 0.0043989 prot_G00284 [chloroplast] + 0.00411388 prot_G00503 [chloroplast] + 0.00354605 prot_G00579 [chloroplast] + 0.00334461 prot_G00816 [chloroplast] + 0.00721216 prot_G01079 [chloroplast] + 0.0106338 prot_G01365 [chloroplast] + 0.0033811 prot_G01636 [chloroplast] + 0.0266649 prot_G01696 [chloroplast] + 0.0170967 prot_G01731 [chloroplast] + 0.0118793 prot_G01761 [chloroplast] + 0.0144323 prot_P56761 [chloroplast] + 0.00342562 prot_P56779 [chloroplast] + 0.00150243 prot_P56781 [chloroplast] + 0.0025454 prot_P56782 [chloroplast] + 0.00239724 prot_P56790 [chloroplast] + 0.00163125 prot_P60129 [chloroplast] + 0.00139477 prot_P61839 [chloroplast] + 0.00161446 prot_P62095 [chloroplast] + 0.00152104 prot_P62100 [chloroplast] + 0.00138054 prot_P62109 [chloroplast] + 0.00172321 prot_P62113 [chloroplast] -> O2, oxygen [chloroplast] + 4 H+, proton [thylakoidLumen] + 2 Plastoquinol-9 [chloroplast]
   Genes: ATTanz_1_CG10590 and ATTanz_1_CG11040 and ATTanz_1_CG11450 and ATTanz_1_CG12230 and ATTanz_1_1G15490 and ATTanz_1_1G42390 and ATTanz_1_1G59910 and ATTanz_1_1G70640 and ATTanz_1_2G14190 and ATTanz_1_2G29960 and ATTanz_1_3G30260 and ATTanz_1_4G28350 and ATTanz_1_5G66040 and AtCg00070 and AtCg00080 and AtCg00220 and AtCg00270 and AtCg00300 and AtCg00550 and AtCg00560 and AtCg00570 and AtCg00580 and AtCg00690 and AtCg00700

4317. photosystem II (PSII_h_EXP_590), EC 1.10.3.9
   2 H2O, water [chloroplast] + 4 H+, proton [chloroplast] + 4 Photon [chloroplast] + 2 Plastoquinone-9 [chloroplast] + 0.00847227 prot_G00024 [chloroplast] + 0.00585607 prot_G00137 [chloroplast] + 0.00852701 prot_G00232 [chloroplast] + 0.0043989 prot_G00284 [chloroplast] + 0.00411388 prot_G00503 [chloroplast] + 0.00354605 prot_G00579 [chloroplast] + 0.00334461 prot_G00816 [chloroplast] + 0.00721216 prot_G01079 [chloroplast] + 0.0106338 prot_G01365 [chloroplast] + 0.0118793 prot_G01589 [chloroplast] + 0.0266649 prot_G01619 [chloroplast] + 0.0170967 prot_G01639 [chloroplast] + 0.0033811 prot_G01722 [chloroplast] + 0.0144323 prot_P56761 [chloroplast] + 0.00342562 prot_P56779 [chloroplast] + 0.00150243 prot_P56781 [chloroplast] + 0.0025454 prot_P56782 [chloroplast] + 0.00239724 prot_P56790 [chloroplast] + 0.00163125 prot_P60129 [chloroplast] + 0.00139477 prot_P61839 [chloroplast] + 0.00161446 prot_P62095 [chloroplast] + 0.00152104 prot_P62100 [chloroplast] + 0.00138054 prot_P62109 [chloroplast] + 0.00172321 prot_P62113 [chloroplast] -> O2, oxygen [chloroplast] + 4 H+, proton [thylakoidLumen] + 2 Plastoquinol-9 [chloroplast]
   Genes: ATTanz_1_CG10300 and ATTanz_1_CG10500 and ATTanz_1_CG10930 and ATTanz_1_CG11460 and ATTanz_1_1G15490 and ATTanz_1_1G42390 and ATTanz_1_1G59910 and ATTanz_1_1G70640 and ATTanz_1_2G14190 and ATTanz_1_2G29960 and ATTanz_1_3G30260 and ATTanz_1_4G28350 and ATTanz_1_5G66040 and AtCg00070 and AtCg00080 and AtCg00220 and AtCg00270 and AtCg00300 and AtCg00550 and AtCg00560 and AtCg00570 and AtCg00580 and AtCg00690 and AtCg00700

4318. photosystem II (PSII_h_EXP_591), EC 1.10.3.9
   2 H2O, water [chloroplast] + 4 H+, proton [chloroplast] + 4 Photon [chloroplast] + 2 Plastoquinone-9 [chloroplast] + 0.00847227 prot_G00024 [chloroplast] + 0.00585607 prot_G00137 [chloroplast] + 0.00852701 prot_G00232 [chloroplast] + 0.0043989 prot_G00284 [chloroplast] + 0.00411388 prot_G00503 [chloroplast] + 0.00354605 prot_G00579 [chloroplast] + 0.00334461 prot_G00816 [chloroplast] + 0.00721216 prot_G01079 [chloroplast] + 0.0106338 prot_G01365 [chloroplast] + 0.0170967 prot_G01673 [chloroplast] + 0.0266649 prot_G01696 [chloroplast] + 0.0118793 prot_G01706 [chloroplast] + 0.0033811 prot_G01740 [chloroplast] + 0.0144323 prot_P56761 [chloroplast] + 0.00342562 prot_P56779 [chloroplast] + 0.00150243 prot_P56781 [chloroplast] + 0.0025454 prot_P56782 [chloroplast] + 0.00239724 prot_P56790 [chloroplast] + 0.00163125 prot_P60129 [chloroplast] + 0.00139477 prot_P61839 [chloroplast] + 0.00161446 prot_P62095 [chloroplast] + 0.00152104 prot_P62100 [chloroplast] + 0.00138054 prot_P62109 [chloroplast] + 0.00172321 prot_P62113 [chloroplast] -> O2, oxygen [chloroplast] + 4 H+, proton [thylakoidLumen] + 2 Plastoquinol-9 [chloroplast]
   Genes: ATTanz_1_CG10190 and ATTanz_1_CG10590 and ATTanz_1_CG11160 and ATTanz_1_CG11250 and ATTanz_1_1G15490 and ATTanz_1_1G42390 and ATTanz_1_1G59910 and ATTanz_1_1G70640 and ATTanz_1_2G14190 and ATTanz_1_2G29960 and ATTanz_1_3G30260 and ATTanz_1_4G28350 and ATTanz_1_5G66040 and AtCg00070 and AtCg00080 and AtCg00220 and AtCg00270 and AtCg00300 and AtCg00550 and AtCg00560 and AtCg00570 and AtCg00580 and AtCg00690 and AtCg00700

4319. photosystem II (PSII_h_EXP_592), EC 1.10.3.9
   2 H2O, water [chloroplast] + 4 H+, proton [chloroplast] + 4 Photon [chloroplast] + 2 Plastoquinone-9 [chloroplast] + 0.00847227 prot_G00024 [chloroplast] + 0.00585607 prot_G00137 [chloroplast] + 0.00852701 prot_G00232 [chloroplast] + 0.0043989 prot_G00284 [chloroplast] + 0.00411388 prot_G00503 [chloroplast] + 0.00354605 prot_G00579 [chloroplast] + 0.00334461 prot_G00816 [chloroplast] + 0.00721216 prot_G01079 [chloroplast] + 0.0106338 prot_G01365 [chloroplast] + 0.0033811 prot_G01664 [chloroplast] + 0.0266649 prot_G01696 [chloroplast] + 0.0118793 prot_G01706 [chloroplast] + 0.0170967 prot_G01717 [chloroplast] + 0.0144323 prot_P56761 [chloroplast] + 0.00342562 prot_P56779 [chloroplast] + 0.00150243 prot_P56781 [chloroplast] + 0.0025454 prot_P56782 [chloroplast] + 0.00239724 prot_P56790 [chloroplast] + 0.00163125 prot_P60129 [chloroplast] + 0.00139477 prot_P61839 [chloroplast] + 0.00161446 prot_P62095 [chloroplast] + 0.00152104 prot_P62100 [chloroplast] + 0.00138054 prot_P62109 [chloroplast] + 0.00172321 prot_P62113 [chloroplast] -> O2, oxygen [chloroplast] + 4 H+, proton [thylakoidLumen] + 2 Plastoquinol-9 [chloroplast]
   Genes: ATTanz_1_CG10190 and ATTanz_1_CG10590 and ATTanz_1_CG11150 and ATTanz_1_CG11260 and ATTanz_1_1G15490 and ATTanz_1_1G42390 and ATTanz_1_1G59910 and ATTanz_1_1G70640 and ATTanz_1_2G14190 and ATTanz_1_2G29960 and ATTanz_1_3G30260 and ATTanz_1_4G28350 and ATTanz_1_5G66040 and AtCg00070 and AtCg00080 and AtCg00220 and AtCg00270 and AtCg00300 and AtCg00550 and AtCg00560 and AtCg00570 and AtCg00580 and AtCg00690 and AtCg00700

4320. photosystem II (PSII_h_EXP_593), EC 1.10.3.9
   2 H2O, water [chloroplast] + 4 H+, proton [chloroplast] + 4 Photon [chloroplast] + 2 Plastoquinone-9 [chloroplast] + 0.00847227 prot_G00024 [chloroplast] + 0.00585607 prot_G00137 [chloroplast] + 0.00852701 prot_G00232 [chloroplast] + 0.0043989 prot_G00284 [chloroplast] + 0.00411388 prot_G00503 [chloroplast] + 0.00354605 prot_G00579 [chloroplast] + 0.00334461 prot_G00816 [chloroplast] + 0.00721216 prot_G01079 [chloroplast] + 0.0106338 prot_G01365 [chloroplast] + 0.0266649 prot_G01619 [chloroplast] + 0.0170967 prot_G01639 [chloroplast] + 0.0033811 prot_G01684 [chloroplast] + 0.0118793 prot_G01706 [chloroplast] + 0.0144323 prot_P56761 [chloroplast] + 0.00342562 prot_P56779 [chloroplast] + 0.00150243 prot_P56781 [chloroplast] + 0.0025454 prot_P56782 [chloroplast] + 0.00239724 prot_P56790 [chloroplast] + 0.00163125 prot_P60129 [chloroplast] + 0.00139477 prot_P61839 [chloroplast] + 0.00161446 prot_P62095 [chloroplast] + 0.00152104 prot_P62100 [chloroplast] + 0.00138054 prot_P62109 [chloroplast] + 0.00172321 prot_P62113 [chloroplast] -> O2, oxygen [chloroplast] + 4 H+, proton [thylakoidLumen] + 2 Plastoquinol-9 [chloroplast]
   Genes: ATTanz_1_CG10190 and ATTanz_1_CG10500 and ATTanz_1_CG10930 and ATTanz_1_CG11570 and ATTanz_1_1G15490 and ATTanz_1_1G42390 and ATTanz_1_1G59910 and ATTanz_1_1G70640 and ATTanz_1_2G14190 and ATTanz_1_2G29960 and ATTanz_1_3G30260 and ATTanz_1_4G28350 and ATTanz_1_5G66040 and AtCg00070 and AtCg00080 and AtCg00220 and AtCg00270 and AtCg00300 and AtCg00550 and AtCg00560 and AtCg00570 and AtCg00580 and AtCg00690 and AtCg00700

4321. photosystem II (PSII_h_EXP_594), EC 1.10.3.9
   2 H2O, water [chloroplast] + 4 H+, proton [chloroplast] + 4 Photon [chloroplast] + 2 Plastoquinone-9 [chloroplast] + 0.00847227 prot_G00024 [chloroplast] + 0.00585607 prot_G00137 [chloroplast] + 0.00852701 prot_G00232 [chloroplast] + 0.0043989 prot_G00284 [chloroplast] + 0.00411388 prot_G00503 [chloroplast] + 0.00354605 prot_G00579 [chloroplast] + 0.00334461 prot_G00816 [chloroplast] + 0.00721216 prot_G01079 [chloroplast] + 0.0106338 prot_G01365 [chloroplast] + 0.0118793 prot_G01575 [chloroplast] + 0.0033811 prot_G01636 [chloroplast] + 0.0266649 prot_G01696 [chloroplast] + 0.0170967 prot_G01731 [chloroplast] + 0.0144323 prot_P56761 [chloroplast] + 0.00342562 prot_P56779 [chloroplast] + 0.00150243 prot_P56781 [chloroplast] + 0.0025454 prot_P56782 [chloroplast] + 0.00239724 prot_P56790 [chloroplast] + 0.00163125 prot_P60129 [chloroplast] + 0.00139477 prot_P61839 [chloroplast] + 0.00161446 prot_P62095 [chloroplast] + 0.00152104 prot_P62100 [chloroplast] + 0.00138054 prot_P62109 [chloroplast] + 0.00172321 prot_P62113 [chloroplast] -> O2, oxygen [chloroplast] + 4 H+, proton [thylakoidLumen] + 2 Plastoquinol-9 [chloroplast]
   Genes: ATTanz_1_CG10110 and ATTanz_1_CG10590 and ATTanz_1_CG11040 and ATTanz_1_CG11450 and ATTanz_1_1G15490 and ATTanz_1_1G42390 and ATTanz_1_1G59910 and ATTanz_1_1G70640 and ATTanz_1_2G14190 and ATTanz_1_2G29960 and ATTanz_1_3G30260 and ATTanz_1_4G28350 and ATTanz_1_5G66040 and AtCg00070 and AtCg00080 and AtCg00220 and AtCg00270 and AtCg00300 and AtCg00550 and AtCg00560 and AtCg00570 and AtCg00580 and AtCg00690 and AtCg00700

4322. photosystem II (PSII_h_EXP_595), EC 1.10.3.9
   2 H2O, water [chloroplast] + 4 H+, proton [chloroplast] + 4 Photon [chloroplast] + 2 Plastoquinone-9 [chloroplast] + 0.00847227 prot_G00024 [chloroplast] + 0.00585607 prot_G00137 [chloroplast] + 0.00852701 prot_G00232 [chloroplast] + 0.0043989 prot_G00284 [chloroplast] + 0.00411388 prot_G00503 [chloroplast] + 0.00354605 prot_G00579 [chloroplast] + 0.00334461 prot_G00816 [chloroplast] + 0.00721216 prot_G01079 [chloroplast] + 0.0106338 prot_G01365 [chloroplast] + 0.0118793 prot_G01575 [chloroplast] + 0.0170967 prot_G01601 [chloroplast] + 0.0266649 prot_G01696 [chloroplast] + 0.0033811 prot_G01722 [chloroplast] + 0.0144323 prot_P56761 [chloroplast] + 0.00342562 prot_P56779 [chloroplast] + 0.00150243 prot_P56781 [chloroplast] + 0.0025454 prot_P56782 [chloroplast] + 0.00239724 prot_P56790 [chloroplast] + 0.00163125 prot_P60129 [chloroplast] + 0.00139477 prot_P61839 [chloroplast] + 0.00161446 prot_P62095 [chloroplast] + 0.00152104 prot_P62100 [chloroplast] + 0.00138054 prot_P62109 [chloroplast] + 0.00172321 prot_P62113 [chloroplast] -> O2, oxygen [chloroplast] + 4 H+, proton [thylakoidLumen] + 2 Plastoquinol-9 [chloroplast]
   Genes: ATTanz_1_CG10110 and ATTanz_1_CG10590 and ATTanz_1_CG11030 and ATTanz_1_CG11460 and ATTanz_1_1G15490 and ATTanz_1_1G42390 and ATTanz_1_1G59910 and ATTanz_1_1G70640 and ATTanz_1_2G14190 and ATTanz_1_2G29960 and ATTanz_1_3G30260 and ATTanz_1_4G28350 and ATTanz_1_5G66040 and AtCg00070 and AtCg00080 and AtCg00220 and AtCg00270 and AtCg00300 and AtCg00550 and AtCg00560 and AtCg00570 and AtCg00580 and AtCg00690 and AtCg00700

4323. photosystem II (PSII_h_EXP_596), EC 1.10.3.9
   2 H2O, water [chloroplast] + 4 H+, proton [chloroplast] + 4 Photon [chloroplast] + 2 Plastoquinone-9 [chloroplast] + 0.00847227 prot_G00024 [chloroplast] + 0.00585607 prot_G00137 [chloroplast] + 0.00852701 prot_G00232 [chloroplast] + 0.0043989 prot_G00284 [chloroplast] + 0.00411388 prot_G00503 [chloroplast] + 0.00354605 prot_G00579 [chloroplast] + 0.00334461 prot_G00816 [chloroplast] + 0.00721216 prot_G01079 [chloroplast] + 0.0106338 prot_G01365 [chloroplast] + 0.0033811 prot_G01664 [chloroplast] + 0.0266649 prot_G01698 [chloroplast] + 0.0118793 prot_G01726 [chloroplast] + 0.0167511 prot_G01767 [chloroplast] + 0.0144323 prot_P56761 [chloroplast] + 0.00342562 prot_P56779 [chloroplast] + 0.00150243 prot_P56781 [chloroplast] + 0.0025454 prot_P56782 [chloroplast] + 0.00239724 prot_P56790 [chloroplast] + 0.00163125 prot_P60129 [chloroplast] + 0.00139477 prot_P61839 [chloroplast] + 0.00161446 prot_P62095 [chloroplast] + 0.00152104 prot_P62100 [chloroplast] + 0.00138054 prot_P62109 [chloroplast] + 0.00172321 prot_P62113 [chloroplast] -> O2, oxygen [chloroplast] + 4 H+, proton [thylakoidLumen] + 2 Plastoquinol-9 [chloroplast]
   Genes: ATTanz_1_CG10040 and ATTanz_1_CG10540 and ATTanz_1_CG11260 and ATTanz_1_CG11350 and ATTanz_1_1G15490 and ATTanz_1_1G42390 and ATTanz_1_1G59910 and ATTanz_1_1G70640 and ATTanz_1_2G14190 and ATTanz_1_2G29960 and ATTanz_1_3G30260 and ATTanz_1_4G28350 and ATTanz_1_5G66040 and AtCg00070 and AtCg00080 and AtCg00220 and AtCg00270 and AtCg00300 and AtCg00550 and AtCg00560 and AtCg00570 and AtCg00580 and AtCg00690 and AtCg00700

4324. photosystem II (PSII_h_EXP_597), EC 1.10.3.9
   2 H2O, water [chloroplast] + 4 H+, proton [chloroplast] + 4 Photon [chloroplast] + 2 Plastoquinone-9 [chloroplast] + 0.00847227 prot_G00024 [chloroplast] + 0.00585607 prot_G00137 [chloroplast] + 0.00852701 prot_G00232 [chloroplast] + 0.0043989 prot_G00284 [chloroplast] + 0.00411388 prot_G00503 [chloroplast] + 0.00354605 prot_G00579 [chloroplast] + 0.00334461 prot_G00816 [chloroplast] + 0.00721216 prot_G01079 [chloroplast] + 0.0106338 prot_G01365 [chloroplast] + 0.0170967 prot_G01673 [chloroplast] + 0.0266649 prot_G01698 [chloroplast] + 0.0118793 prot_G01726 [chloroplast] + 0.0033811 prot_G01765 [chloroplast] + 0.0144323 prot_P56761 [chloroplast] + 0.00342562 prot_P56779 [chloroplast] + 0.00150243 prot_P56781 [chloroplast] + 0.0025454 prot_P56782 [chloroplast] + 0.00239724 prot_P56790 [chloroplast] + 0.00163125 prot_P60129 [chloroplast] + 0.00139477 prot_P61839 [chloroplast] + 0.00161446 prot_P62095 [chloroplast] + 0.00152104 prot_P62100 [chloroplast] + 0.00138054 prot_P62109 [chloroplast] + 0.00172321 prot_P62113 [chloroplast] -> O2, oxygen [chloroplast] + 4 H+, proton [thylakoidLumen] + 2 Plastoquinol-9 [chloroplast]
   Genes: ATTanz_1_CG10040 and ATTanz_1_CG10540 and ATTanz_1_CG11250 and ATTanz_1_CG11360 and ATTanz_1_1G15490 and ATTanz_1_1G42390 and ATTanz_1_1G59910 and ATTanz_1_1G70640 and ATTanz_1_2G14190 and ATTanz_1_2G29960 and ATTanz_1_3G30260 and ATTanz_1_4G28350 and ATTanz_1_5G66040 and AtCg00070 and AtCg00080 and AtCg00220 and AtCg00270 and AtCg00300 and AtCg00550 and AtCg00560 and AtCg00570 and AtCg00580 and AtCg00690 and AtCg00700

4325. photosystem II (PSII_h_EXP_598), EC 1.10.3.9
   2 H2O, water [chloroplast] + 4 H+, proton [chloroplast] + 4 Photon [chloroplast] + 2 Plastoquinone-9 [chloroplast] + 0.00847227 prot_G00024 [chloroplast] + 0.00585607 prot_G00137 [chloroplast] + 0.00852701 prot_G00232 [chloroplast] + 0.0043989 prot_G00284 [chloroplast] + 0.00411388 prot_G00503 [chloroplast] + 0.00354605 prot_G00579 [chloroplast] + 0.00334461 prot_G00816 [chloroplast] + 0.00721216 prot_G01079 [chloroplast] + 0.0106338 prot_G01365 [chloroplast] + 0.0266649 prot_G01698 [chloroplast] + 0.0118793 prot_G01726 [chloroplast] + 0.0170967 prot_G01731 [chloroplast] + 0.0033811 prot_G01740 [chloroplast] + 0.0144323 prot_P56761 [chloroplast] + 0.00342562 prot_P56779 [chloroplast] + 0.00150243 prot_P56781 [chloroplast] + 0.0025454 prot_P56782 [chloroplast] + 0.00239724 prot_P56790 [chloroplast] + 0.00163125 prot_P60129 [chloroplast] + 0.00139477 prot_P61839 [chloroplast] + 0.00161446 prot_P62095 [chloroplast] + 0.00152104 prot_P62100 [chloroplast] + 0.00138054 prot_P62109 [chloroplast] + 0.00172321 prot_P62113 [chloroplast] -> O2, oxygen [chloroplast] + 4 H+, proton [thylakoidLumen] + 2 Plastoquinol-9 [chloroplast]
   Genes: ATTanz_1_CG10040 and ATTanz_1_CG10540 and ATTanz_1_CG11160 and ATTanz_1_CG11450 and ATTanz_1_1G15490 and ATTanz_1_1G42390 and ATTanz_1_1G59910 and ATTanz_1_1G70640 and ATTanz_1_2G14190 and ATTanz_1_2G29960 and ATTanz_1_3G30260 and ATTanz_1_4G28350 and ATTanz_1_5G66040 and AtCg00070 and AtCg00080 and AtCg00220 and AtCg00270 and AtCg00300 and AtCg00550 and AtCg00560 and AtCg00570 and AtCg00580 and AtCg00690 and AtCg00700

4326. photosystem II (PSII_h_EXP_599), EC 1.10.3.9
   2 H2O, water [chloroplast] + 4 H+, proton [chloroplast] + 4 Photon [chloroplast] + 2 Plastoquinone-9 [chloroplast] + 0.00847227 prot_G00024 [chloroplast] + 0.00585607 prot_G00137 [chloroplast] + 0.00852701 prot_G00232 [chloroplast] + 0.0043989 prot_G00284 [chloroplast] + 0.00411388 prot_G00503 [chloroplast] + 0.00354605 prot_G00579 [chloroplast] + 0.00334461 prot_G00816 [chloroplast] + 0.00721216 prot_G01079 [chloroplast] + 0.0106338 prot_G01365 [chloroplast] + 0.0266649 prot_G01698 [chloroplast] + 0.0170967 prot_G01717 [chloroplast] + 0.0033811 prot_G01722 [chloroplast] + 0.0118793 prot_G01726 [chloroplast] + 0.0144323 prot_P56761 [chloroplast] + 0.00342562 prot_P56779 [chloroplast] + 0.00150243 prot_P56781 [chloroplast] + 0.0025454 prot_P56782 [chloroplast] + 0.00239724 prot_P56790 [chloroplast] + 0.00163125 prot_P60129 [chloroplast] + 0.00139477 prot_P61839 [chloroplast] + 0.00161446 prot_P62095 [chloroplast] + 0.00152104 prot_P62100 [chloroplast] + 0.00138054 prot_P62109 [chloroplast] + 0.00172321 prot_P62113 [chloroplast] -> O2, oxygen [chloroplast] + 4 H+, proton [thylakoidLumen] + 2 Plastoquinol-9 [chloroplast]
   Genes: ATTanz_1_CG10040 and ATTanz_1_CG10540 and ATTanz_1_CG11150 and ATTanz_1_CG11460 and ATTanz_1_1G15490 and ATTanz_1_1G42390 and ATTanz_1_1G59910 and ATTanz_1_1G70640 and ATTanz_1_2G14190 and ATTanz_1_2G29960 and ATTanz_1_3G30260 and ATTanz_1_4G28350 and ATTanz_1_5G66040 and AtCg00070 and AtCg00080 and AtCg00220 and AtCg00270 and AtCg00300 and AtCg00550 and AtCg00560 and AtCg00570 and AtCg00580 and AtCg00690 and AtCg00700

4327. photosystem II (PSII_h_EXP_6), EC 1.10.3.9
   2 H2O, water [chloroplast] + 4 H+, proton [chloroplast] + 4 Photon [chloroplast] + 2 Plastoquinone-9 [chloroplast] + 0.00847227 prot_G00024 [chloroplast] + 0.00585607 prot_G00137 [chloroplast] + 0.00852701 prot_G00232 [chloroplast] + 0.0043989 prot_G00284 [chloroplast] + 0.00411388 prot_G00503 [chloroplast] + 0.00354605 prot_G00579 [chloroplast] + 0.00334461 prot_G00816 [chloroplast] + 0.00721216 prot_G01079 [chloroplast] + 0.0106338 prot_G01365 [chloroplast] + 0.0266649 prot_G01698 [chloroplast] + 0.0033811 prot_G01722 [chloroplast] + 0.0170967 prot_G01731 [chloroplast] + 0.0118793 prot_G01761 [chloroplast] + 0.0144323 prot_P56761 [chloroplast] + 0.00342562 prot_P56779 [chloroplast] + 0.00150243 prot_P56781 [chloroplast] + 0.0025454 prot_P56782 [chloroplast] + 0.00239724 prot_P56790 [chloroplast] + 0.00163125 prot_P60129 [chloroplast] + 0.00139477 prot_P61839 [chloroplast] + 0.00161446 prot_P62095 [chloroplast] + 0.00152104 prot_P62100 [chloroplast] + 0.00138054 prot_P62109 [chloroplast] + 0.00172321 prot_P62113 [chloroplast] -> O2, oxygen [chloroplast] + 4 H+, proton [thylakoidLumen] + 2 Plastoquinol-9 [chloroplast]
   Genes: ATTanz_1_CG10540 and ATTanz_1_CG11450 and ATTanz_1_CG11460 and ATTanz_1_CG12230 and ATTanz_1_1G15490 and ATTanz_1_1G42390 and ATTanz_1_1G59910 and ATTanz_1_1G70640 and ATTanz_1_2G14190 and ATTanz_1_2G29960 and ATTanz_1_3G30260 and ATTanz_1_4G28350 and ATTanz_1_5G66040 and AtCg00070 and AtCg00080 and AtCg00220 and AtCg00270 and AtCg00300 and AtCg00550 and AtCg00560 and AtCg00570 and AtCg00580 and AtCg00690 and AtCg00700

4328. photosystem II (PSII_h_EXP_60), EC 1.10.3.9
   2 H2O, water [chloroplast] + 4 H+, proton [chloroplast] + 4 Photon [chloroplast] + 2 Plastoquinone-9 [chloroplast] + 0.00847227 prot_G00024 [chloroplast] + 0.00585607 prot_G00137 [chloroplast] + 0.00852701 prot_G00232 [chloroplast] + 0.0043989 prot_G00284 [chloroplast] + 0.00411388 prot_G00503 [chloroplast] + 0.00354605 prot_G00579 [chloroplast] + 0.00334461 prot_G00816 [chloroplast] + 0.00721216 prot_G01079 [chloroplast] + 0.0106338 prot_G01365 [chloroplast] + 0.0170967 prot_G01601 [chloroplast] + 0.0266649 prot_G01696 [chloroplast] + 0.0033811 prot_G01722 [chloroplast] + 0.0118793 prot_G01761 [chloroplast] + 0.0144323 prot_P56761 [chloroplast] + 0.00342562 prot_P56779 [chloroplast] + 0.00150243 prot_P56781 [chloroplast] + 0.0025454 prot_P56782 [chloroplast] + 0.00239724 prot_P56790 [chloroplast] + 0.00163125 prot_P60129 [chloroplast] + 0.00139477 prot_P61839 [chloroplast] + 0.00161446 prot_P62095 [chloroplast] + 0.00152104 prot_P62100 [chloroplast] + 0.00138054 prot_P62109 [chloroplast] + 0.00172321 prot_P62113 [chloroplast] -> O2, oxygen [chloroplast] + 4 H+, proton [thylakoidLumen] + 2 Plastoquinol-9 [chloroplast]
   Genes: ATTanz_1_CG10590 and ATTanz_1_CG11030 and ATTanz_1_CG11460 and ATTanz_1_CG12230 and ATTanz_1_1G15490 and ATTanz_1_1G42390 and ATTanz_1_1G59910 and ATTanz_1_1G70640 and ATTanz_1_2G14190 and ATTanz_1_2G29960 and ATTanz_1_3G30260 and ATTanz_1_4G28350 and ATTanz_1_5G66040 and AtCg00070 and AtCg00080 and AtCg00220 and AtCg00270 and AtCg00300 and AtCg00550 and AtCg00560 and AtCg00570 and AtCg00580 and AtCg00690 and AtCg00700

4329. photosystem II (PSII_h_EXP_600), EC 1.10.3.9
   2 H2O, water [chloroplast] + 4 H+, proton [chloroplast] + 4 Photon [chloroplast] + 2 Plastoquinone-9 [chloroplast] + 0.00847227 prot_G00024 [chloroplast] + 0.00585607 prot_G00137 [chloroplast] + 0.00852701 prot_G00232 [chloroplast] + 0.0043989 prot_G00284 [chloroplast] + 0.00411388 prot_G00503 [chloroplast] + 0.00354605 prot_G00579 [chloroplast] + 0.00334461 prot_G00816 [chloroplast] + 0.00721216 prot_G01079 [chloroplast] + 0.0106338 prot_G01365 [chloroplast] + 0.0033811 prot_G01684 [chloroplast] + 0.0170967 prot_G01717 [chloroplast] + 0.0118793 prot_G01726 [chloroplast] + 0.014829 prot_G01779 [chloroplast] + 0.0144323 prot_P56761 [chloroplast] + 0.00342562 prot_P56779 [chloroplast] + 0.00150243 prot_P56781 [chloroplast] + 0.0025454 prot_P56782 [chloroplast] + 0.00239724 prot_P56790 [chloroplast] + 0.00163125 prot_P60129 [chloroplast] + 0.00139477 prot_P61839 [chloroplast] + 0.00161446 prot_P62095 [chloroplast] + 0.00152104 prot_P62100 [chloroplast] + 0.00138054 prot_P62109 [chloroplast] + 0.00172321 prot_P62113 [chloroplast] -> O2, oxygen [chloroplast] + 4 H+, proton [thylakoidLumen] + 2 Plastoquinol-9 [chloroplast]
   Genes: ATTanz_1_CG10040 and ATTanz_1_CG10430 and ATTanz_1_CG11150 and ATTanz_1_CG11570 and ATTanz_1_1G15490 and ATTanz_1_1G42390 and ATTanz_1_1G59910 and ATTanz_1_1G70640 and ATTanz_1_2G14190 and ATTanz_1_2G29960 and ATTanz_1_3G30260 and ATTanz_1_4G28350 and ATTanz_1_5G66040 and AtCg00070 and AtCg00080 and AtCg00220 and AtCg00270 and AtCg00300 and AtCg00550 and AtCg00560 and AtCg00570 and AtCg00580 and AtCg00690 and AtCg00700

4330. photosystem II (PSII_h_EXP_601), EC 1.10.3.9
   2 H2O, water [chloroplast] + 4 H+, proton [chloroplast] + 4 Photon [chloroplast] + 2 Plastoquinone-9 [chloroplast] + 0.00847227 prot_G00024 [chloroplast] + 0.00585607 prot_G00137 [chloroplast] + 0.00852701 prot_G00232 [chloroplast] + 0.0043989 prot_G00284 [chloroplast] + 0.00411388 prot_G00503 [chloroplast] + 0.00354605 prot_G00579 [chloroplast] + 0.00334461 prot_G00816 [chloroplast] + 0.00721216 prot_G01079 [chloroplast] + 0.0106338 prot_G01365 [chloroplast] + 0.0106965 prot_G01588 [chloroplast] + 0.0033811 prot_G01636 [chloroplast] + 0.0167511 prot_G01767 [chloroplast] + 0.014829 prot_G01779 [chloroplast] + 0.0144323 prot_P56761 [chloroplast] + 0.00342562 prot_P56779 [chloroplast] + 0.00150243 prot_P56781 [chloroplast] + 0.0025454 prot_P56782 [chloroplast] + 0.00239724 prot_P56790 [chloroplast] + 0.00163125 prot_P60129 [chloroplast] + 0.00139477 prot_P61839 [chloroplast] + 0.00161446 prot_P62095 [chloroplast] + 0.00152104 prot_P62100 [chloroplast] + 0.00138054 prot_P62109 [chloroplast] + 0.00172321 prot_P62113 [chloroplast] -> O2, oxygen [chloroplast] + 4 H+, proton [thylakoidLumen] + 2 Plastoquinol-9 [chloroplast]
   Genes: ATTanz_1_CG10360 and ATTanz_1_CG10430 and ATTanz_1_CG11040 and ATTanz_1_CG11350 and ATTanz_1_1G15490 and ATTanz_1_1G42390 and ATTanz_1_1G59910 and ATTanz_1_1G70640 and ATTanz_1_2G14190 and ATTanz_1_2G29960 and ATTanz_1_3G30260 and ATTanz_1_4G28350 and ATTanz_1_5G66040 and AtCg00070 and AtCg00080 and AtCg00220 and AtCg00270 and AtCg00300 and AtCg00550 and AtCg00560 and AtCg00570 and AtCg00580 and AtCg00690 and AtCg00700

4331. photosystem II (PSII_h_EXP_602), EC 1.10.3.9
   2 H2O, water [chloroplast] + 4 H+, proton [chloroplast] + 4 Photon [chloroplast] + 2 Plastoquinone-9 [chloroplast] + 0.00847227 prot_G00024 [chloroplast] + 0.00585607 prot_G00137 [chloroplast] + 0.00852701 prot_G00232 [chloroplast] + 0.0043989 prot_G00284 [chloroplast] + 0.00411388 prot_G00503 [chloroplast] + 0.00354605 prot_G00579 [chloroplast] + 0.00334461 prot_G00816 [chloroplast] + 0.00721216 prot_G01079 [chloroplast] + 0.0106338 prot_G01365 [chloroplast] + 0.0106965 prot_G01588 [chloroplast] + 0.0170967 prot_G01601 [chloroplast] + 0.0033811 prot_G01765 [chloroplast] + 0.014829 prot_G01779 [chloroplast] + 0.0144323 prot_P56761 [chloroplast] + 0.00342562 prot_P56779 [chloroplast] + 0.00150243 prot_P56781 [chloroplast] + 0.0025454 prot_P56782 [chloroplast] + 0.00239724 prot_P56790 [chloroplast] + 0.00163125 prot_P60129 [chloroplast] + 0.00139477 prot_P61839 [chloroplast] + 0.00161446 prot_P62095 [chloroplast] + 0.00152104 prot_P62100 [chloroplast] + 0.00138054 prot_P62109 [chloroplast] + 0.00172321 prot_P62113 [chloroplast] -> O2, oxygen [chloroplast] + 4 H+, proton [thylakoidLumen] + 2 Plastoquinol-9 [chloroplast]
   Genes: ATTanz_1_CG10360 and ATTanz_1_CG10430 and ATTanz_1_CG11030 and ATTanz_1_CG11360 and ATTanz_1_1G15490 and ATTanz_1_1G42390 and ATTanz_1_1G59910 and ATTanz_1_1G70640 and ATTanz_1_2G14190 and ATTanz_1_2G29960 and ATTanz_1_3G30260 and ATTanz_1_4G28350 and ATTanz_1_5G66040 and AtCg00070 and AtCg00080 and AtCg00220 and AtCg00270 and AtCg00300 and AtCg00550 and AtCg00560 and AtCg00570 and AtCg00580 and AtCg00690 and AtCg00700

4332. photosystem II (PSII_h_EXP_603), EC 1.10.3.9
   2 H2O, water [chloroplast] + 4 H+, proton [chloroplast] + 4 Photon [chloroplast] + 2 Plastoquinone-9 [chloroplast] + 0.00847227 prot_G00024 [chloroplast] + 0.00585607 prot_G00137 [chloroplast] + 0.00852701 prot_G00232 [chloroplast] + 0.0043989 prot_G00284 [chloroplast] + 0.00411388 prot_G00503 [chloroplast] + 0.00354605 prot_G00579 [chloroplast] + 0.00334461 prot_G00816 [chloroplast] + 0.00721216 prot_G01079 [chloroplast] + 0.0106338 prot_G01365 [chloroplast] + 0.0033811 prot_G01568 [chloroplast] + 0.0106965 prot_G01588 [chloroplast] + 0.0170967 prot_G01731 [chloroplast] + 0.014829 prot_G01779 [chloroplast] + 0.0144323 prot_P56761 [chloroplast] + 0.00342562 prot_P56779 [chloroplast] + 0.00150243 prot_P56781 [chloroplast] + 0.0025454 prot_P56782 [chloroplast] + 0.00239724 prot_P56790 [chloroplast] + 0.00163125 prot_P60129 [chloroplast] + 0.00139477 prot_P61839 [chloroplast] + 0.00161446 prot_P62095 [chloroplast] + 0.00152104 prot_P62100 [chloroplast] + 0.00138054 prot_P62109 [chloroplast] + 0.00172321 prot_P62113 [chloroplast] -> O2, oxygen [chloroplast] + 4 H+, proton [thylakoidLumen] + 2 Plastoquinol-9 [chloroplast]
   Genes: ATTanz_1_CG10360 and ATTanz_1_CG10430 and ATTanz_1_CG10940 and ATTanz_1_CG11450 and ATTanz_1_1G15490 and ATTanz_1_1G42390 and ATTanz_1_1G59910 and ATTanz_1_1G70640 and ATTanz_1_2G14190 and ATTanz_1_2G29960 and ATTanz_1_3G30260 and ATTanz_1_4G28350 and ATTanz_1_5G66040 and AtCg00070 and AtCg00080 and AtCg00220 and AtCg00270 and AtCg00300 and AtCg00550 and AtCg00560 and AtCg00570 and AtCg00580 and AtCg00690 and AtCg00700

4333. photosystem II (PSII_h_EXP_604), EC 1.10.3.9
   2 H2O, water [chloroplast] + 4 H+, proton [chloroplast] + 4 Photon [chloroplast] + 2 Plastoquinone-9 [chloroplast] + 0.00847227 prot_G00024 [chloroplast] + 0.00585607 prot_G00137 [chloroplast] + 0.00852701 prot_G00232 [chloroplast] + 0.0043989 prot_G00284 [chloroplast] + 0.00411388 prot_G00503 [chloroplast] + 0.00354605 prot_G00579 [chloroplast] + 0.00334461 prot_G00816 [chloroplast] + 0.00721216 prot_G01079 [chloroplast] + 0.0106338 prot_G01365 [chloroplast] + 0.0106965 prot_G01588 [chloroplast] + 0.0170967 prot_G01639 [chloroplast] + 0.0033811 prot_G01722 [chloroplast] + 0.014829 prot_G01779 [chloroplast] + 0.0144323 prot_P56761 [chloroplast] + 0.00342562 prot_P56779 [chloroplast] + 0.00150243 prot_P56781 [chloroplast] + 0.0025454 prot_P56782 [chloroplast] + 0.00239724 prot_P56790 [chloroplast] + 0.00163125 prot_P60129 [chloroplast] + 0.00139477 prot_P61839 [chloroplast] + 0.00161446 prot_P62095 [chloroplast] + 0.00152104 prot_P62100 [chloroplast] + 0.00138054 prot_P62109 [chloroplast] + 0.00172321 prot_P62113 [chloroplast] -> O2, oxygen [chloroplast] + 4 H+, proton [thylakoidLumen] + 2 Plastoquinol-9 [chloroplast]
   Genes: ATTanz_1_CG10360 and ATTanz_1_CG10430 and ATTanz_1_CG10930 and ATTanz_1_CG11460 and ATTanz_1_1G15490 and ATTanz_1_1G42390 and ATTanz_1_1G59910 and ATTanz_1_1G70640 and ATTanz_1_2G14190 and ATTanz_1_2G29960 and ATTanz_1_3G30260 and ATTanz_1_4G28350 and ATTanz_1_5G66040 and AtCg00070 and AtCg00080 and AtCg00220 and AtCg00270 and AtCg00300 and AtCg00550 and AtCg00560 and AtCg00570 and AtCg00580 and AtCg00690 and AtCg00700

4334. photosystem II (PSII_h_EXP_605), EC 1.10.3.9
   2 H2O, water [chloroplast] + 4 H+, proton [chloroplast] + 4 Photon [chloroplast] + 2 Plastoquinone-9 [chloroplast] + 0.00847227 prot_G00024 [chloroplast] + 0.00585607 prot_G00137 [chloroplast] + 0.00852701 prot_G00232 [chloroplast] + 0.0043989 prot_G00284 [chloroplast] + 0.00411388 prot_G00503 [chloroplast] + 0.00354605 prot_G00579 [chloroplast] + 0.00334461 prot_G00816 [chloroplast] + 0.00721216 prot_G01079 [chloroplast] + 0.0106338 prot_G01365 [chloroplast] + 0.0118793 prot_G01589 [chloroplast] + 0.0033811 prot_G01636 [chloroplast] + 0.0170967 prot_G01673 [chloroplast] + 0.0266649 prot_G01696 [chloroplast] + 0.0144323 prot_P56761 [chloroplast] + 0.00342562 prot_P56779 [chloroplast] + 0.00150243 prot_P56781 [chloroplast] + 0.0025454 prot_P56782 [chloroplast] + 0.00239724 prot_P56790 [chloroplast] + 0.00163125 prot_P60129 [chloroplast] + 0.00139477 prot_P61839 [chloroplast] + 0.00161446 prot_P62095 [chloroplast] + 0.00152104 prot_P62100 [chloroplast] + 0.00138054 prot_P62109 [chloroplast] + 0.00172321 prot_P62113 [chloroplast] -> O2, oxygen [chloroplast] + 4 H+, proton [thylakoidLumen] + 2 Plastoquinol-9 [chloroplast]
   Genes: ATTanz_1_CG10300 and ATTanz_1_CG10590 and ATTanz_1_CG11040 and ATTanz_1_CG11250 and ATTanz_1_1G15490 and ATTanz_1_1G42390 and ATTanz_1_1G59910 and ATTanz_1_1G70640 and ATTanz_1_2G14190 and ATTanz_1_2G29960 and ATTanz_1_3G30260 and ATTanz_1_4G28350 and ATTanz_1_5G66040 and AtCg00070 and AtCg00080 and AtCg00220 and AtCg00270 and AtCg00300 and AtCg00550 and AtCg00560 and AtCg00570 and AtCg00580 and AtCg00690 and AtCg00700